AGORA 1.03 Streptococcus oralis Uo5: Inositol phosphate metabolism
Organism: Streptococcus oralis Uo5
3 reactions and 1 gene.

1. Myo-Inositol 1-Phosphatase (MI1PP), EC 3.1.3.25
   H2O + 1D-myo-inositol 1-phosphate(2-) => myo-inositol + phosphate  (cytosol)
   Genes: g.3717.peg.1597

2. Myo-Inositol 3-Phosphatase (MI3PP), EC 3.1.3.25
   H2O + 1D-myo-inositol 3-phosphate(2-) => myo-inositol + phosphate  (cytosol)
   Genes: g.3717.peg.1597

3. Myo-Inositol 4-Phosphatase (MI4PP), EC 3.1.3.25
   H2O + 1D-myo-inositol 4-phosphate(2-) => myo-inositol + phosphate  (cytosol)
   Genes: g.3717.peg.1597